Mus musculus (SchroederLabWSU/ecMMU1868-TPS): Nucleotide salvage pathway
Organism: Mus musculus
3 reactions and 2 genes.

1. Adenine phosphoribosyltransferase (ADPT), EC 2.4.2.7, 2.4.2.8
   Adenine + 5-Phospho-Alpha-D-Ribose 1-Diphosphate => Adenosine Monophosphate + Diphosphate  (cytoplasm)
   Genes: Aprt

2. Guanine phosphoribosyltransferase (GUAPRT), EC 2.4.2.22, 2.4.2.7, 2.4.2.8
   Guanine + 5-Phospho-Alpha-D-Ribose 1-Diphosphate => Guanosine-5'-Monophosphate + Diphosphate  (cytoplasm)
   Genes: Hprt1

3. Hypoxanthine phosphoribosyltransferase (Hypoxanthine) (HXPRT), EC 2.4.2.8
   Hypoxanthine + 5-Phospho-Alpha-D-Ribose 1-Diphosphate => Inosine-5'-Monophosphate + Diphosphate  (cytoplasm)
   Genes: Hprt1

Genes: Aprt, Hprt1